A KEGG organism pathway
Organism: Acinetobacter sp. TTH0-4 (Prokaryotes > Bacteria > other Gammaproteobacteria > Acinetobacter)
Projected from a reference pathway through KEGG orthologs, so not all of it need apply to this organism.
Only part of this genome's gene assignments is listed here. (part 6 of 7)

## Further reactions
- Mercaptopyruvate <=> L-Cysteine. L-Cysteine + 2-Oxoglutarate <=> Mercaptopyruvate + Glutamate (R00896, EC 2.6.1.1). Catalysed by aspartate aminotransferase: AMQ28_12850.
- Oxaloacetate <=> L-Aspartate. L-Aspartate + H2O + Oxygen <=> Oxaloacetate + Ammonia + Hydrogen peroxide (R00357, EC 1.4.3.16). Catalysed by L-aspartate oxidase: AMQ28_02965.
- Glyoxylate <=> Glycolate. Glycolate + NAD+ <=> Glyoxylate + NADH + H+ (R00717, EC 1.1.1.29). Catalysed by glycerate dehydrogenase: AMQ28_04670, AMQ28_06315.
- 2-Oxoglutarate <=> Succinyl-CoA. 2-Oxoglutarate + CoA + NAD+ <=> Succinyl-CoA + CO2 + NADH + H+ (R08549, EC 1.2.1.105). Catalysed by 2-oxoglutarate dehydrogenase E1 component: AMQ28_12250; dihydrolipoyl dehydrogenase: AMQ28_12260; 2-oxoglutarate dehydrogenase E2 component (dihydrolipoamide succinyltransferase): AMQ28_12255.
- D-Glutamate <=> D-Glutamine. D-Glutamine + H2O <=> D-Glutamate + Ammonia (R01579, EC 3.5.1.38). Catalysed by glutamin-(asparagin-)ase: AMQ28_09070.
- 2-Methylpropanoyl-CoA <=> 2-Methylprop-2-enoyl-CoA. 2-Methylpropanoyl-CoA + Acceptor <=> 2-Methylprop-2-enoyl-CoA + Reduced acceptor (R02661, EC 1.3.8.1, 1.3.8.7). Catalysed by butyryl-CoA dehydrogenase: AMQ28_00730; acyl-CoA dehydrogenase: AMQ28_00205, AMQ28_00410.
- 2-Methylprop-2-enoyl-CoA <=> (S)-3-Hydroxyisobutyryl-CoA. 2-Methylprop-2-enoyl-CoA + H2O <=> (S)-3-Hydroxyisobutyryl-CoA (R04224, EC 4.2.1.17). Catalysed by enoyl-CoA hydratase: AMQ28_00735; 3-hydroxyacyl-CoA dehydrogenase / enoyl-CoA hydratase / 3-hydroxybutyryl-CoA epimerase: AMQ28_04735; 3-hydroxyacyl-CoA dehydrogenase / enoyl-CoA hydratase / 3-hydroxybutyryl-CoA epimerase / enoyl-CoA isomerase: fadB.
- (S)-3-Hydroxyisobutyrate <=> (S)-Methylmalonate semialdehyde. (S)-3-Hydroxyisobutyrate + NAD+ <=> (S)-Methylmalonate semialdehyde + NADH + H+ (R05066, EC 1.1.1.31). Catalysed by 3-hydroxyisobutyrate dehydrogenase: AMQ28_00055, AMQ28_00725.
- (S)-Methylmalonate semialdehyde <=> Methylmalonate. (S)-Methylmalonate semialdehyde + NAD+ + H2O <=> Methylmalonate + NADH + H+ (R03869, EC 1.2.1.3). Catalysed by aldehyde dehydrogenase (NAD+): AMQ28_01610.
- (9Z,12Z,15Z)-Octadecatrienoic acid <=> Phosphatidylcholine. Phosphatidylcholine + H2O <=> 1-Acyl-sn-glycero-3-phosphocholine + (9Z,12Z,15Z)-Octadecatrienoic acid (R07859, EC 3.1.1.4). Catalysed by phospholipase A1/A2: AMQ28_14150.
- (9Z,12Z,15Z)-Octadecatrienoic acid <=> Phosphatidylcholine. Phosphatidylcholine + H2O <=> 2-Acyl-sn-glycero-3-phosphocholine + (9Z,12Z,15Z)-Octadecatrienoic acid (R07860, EC 3.1.1.32). Catalysed by phospholipase A1/A2: AMQ28_14150.
- Phenylpyruvate <=> 2-Hydroxyphenylacetate. Phenylpyruvate + Oxygen <=> 2-Hydroxyphenylacetate + CO2 (R01372, EC 1.13.11.27). Catalysed by 4-hydroxyphenylpyruvate dioxygenase: AMQ28_00460.
- 2-Phenylacetamide <=> Phenylacetic acid. 2-Phenylacetamide + H2O <=> Phenylacetic acid + Ammonia (R02540, EC 3.5.1.4). Catalysed by amidase: AMQ28_01085.
- (S)-4-Hydroxymandelate <=> 4-Hydroxyphenylglyoxylate. (S)-4-Hydroxymandelate + Oxygen <=> 4-Hydroxyphenylglyoxylate + Hydrogen peroxide (R06633, EC 1.1.3.46). Catalysed by 4-hydroxymandelate oxidase: AMQ28_05560.
- Itaconate <=> Itaconyl-CoA. ATP + Itaconate + CoA <=> ADP + Orthophosphate + Itaconyl-CoA (R02404, EC 6.2.1.5). Catalysed by succinyl-CoA synthetase alpha subunit: AMQ28_12270; succinyl-CoA synthetase beta subunit: sucC.
- GTP <=> GMP. GTP + H2O <=> GMP + Diphosphate (R00426, EC 3.6.1.9). Catalysed by nucleoside triphosphate diphosphatase: AMQ28_05730.
- GTP <=> Guanosine 3'-diphosphate 5'-triphosphate. ATP + GTP <=> AMP + Guanosine 3'-diphosphate 5'-triphosphate (R00429, EC 2.7.6.5). Catalysed by GTP pyrophosphokinase: AMQ28_10845; GTP diphosphokinase / guanosine-3',5'-bis(diphosphate) 3'-diphosphatase: AMQ28_09825.
- Guanosine 3'-diphosphate 5'-triphosphate <=> Guanosine 3',5'-bis(diphosphate). Guanosine 3'-diphosphate 5'-triphosphate + H2O <=> Guanosine 3',5'-bis(diphosphate) + Orthophosphate (R03409, EC 3.6.1.11, 3.6.1.40). Catalysed by exopolyphosphatase / guanosine-5'-triphosphate,3'-diphosphate pyrophosphatase: AMQ28_05260.
- Guanosine 3',5'-bis(diphosphate) <=> GDP. Guanosine 3',5'-bis(diphosphate) + H2O <=> GDP + Diphosphate (R00336, EC 3.1.7.2). Catalysed by GTP diphosphokinase / guanosine-3',5'-bis(diphosphate) 3'-diphosphatase: AMQ28_09825.
- GTP <=> 3',5'-Cyclic GMP. GTP <=> 3',5'-Cyclic GMP + Diphosphate (R00434, EC 4.6.1.1). Catalysed by adenylate cyclase: AMQ28_14050.
- Guanine <=> GMP. GMP + Diphosphate <=> Guanine + 5-Phospho-alpha-D-ribose 1-diphosphate (R01229, EC 2.4.2.22, 2.4.2.8). Catalysed by hypoxanthine phosphoribosyltransferase: AMQ28_08140; xanthine phosphoribosyltransferase: AMQ28_10430.
- Xanthine <=> Xanthosine 5'-phosphate. Xanthosine 5'-phosphate + Diphosphate <=> Xanthine + 5-Phospho-alpha-D-ribose 1-diphosphate (R02142, EC 2.4.2.22, 2.4.2.8). Catalysed by hypoxanthine phosphoribosyltransferase: AMQ28_08140; xanthine phosphoribosyltransferase: AMQ28_10430.
- Xanthosine 5'-phosphate <=> Xanthosine. Xanthosine 5'-phosphate + H2O <=> Xanthosine + Orthophosphate (R02719, EC 3.1.3.5). Catalysed by 5'/3'-nucleotidase: AMQ28_02715.
- Xanthosine <=> Xanthine. Xanthosine + Orthophosphate <=> Xanthine + alpha-D-Ribose 1-phosphate (R02297, EC 2.4.2.1). Catalysed by purine/pyrimidine-nucleoside phosphorylase: AMQ28_06650.
- dGTP <=> dGMP. dGTP + H2O <=> dGMP + Diphosphate (R01855, EC 3.6.1.-). Catalysed by XTP/dITP diphosphohydrolase: AMQ28_05585.
- dGTP <=> Deoxyguanosine. dGTP + H2O <=> Deoxyguanosine + Triphosphate (R01856, EC 3.1.5.1). Catalysed by dGTPase: AMQ28_03095.
- Deoxyguanosine <=> dGMP. dGMP + H2O <=> Deoxyguanosine + Orthophosphate (R01968, EC 3.1.3.5). Catalysed by 5'/3'-nucleotidase: AMQ28_02715.
- Dihydrofolate <=> Folate. Dihydrofolate + NAD+ <=> Folate + NADH + H+ (R02235, EC 1.5.1.3). Catalysed by dihydrofolate reductase: AMQ28_05885.
- Folate <=> Tetrahydrofolate. Tetrahydrofolate + 2 NAD+ <=> Folate + 2 NADH + 2 H+ (R00937, EC 1.5.1.3). Catalysed by dihydrofolate reductase: AMQ28_05885.
- Tetrahydrofolate <=> 10-Formyltetrahydrofolate. 10-Formyltetrahydrofolate + H2O <=> Formate + Tetrahydrofolate (R00944, EC 3.5.1.10). Catalysed by formyltetrahydrofolate deformylase: AMQ28_05920.
- Folinic acid <=> 5,10-Methenyltetrahydrofolate. ATP + Folinic acid + H+ <=> ADP + Orthophosphate + 5,10-Methenyltetrahydrofolate (R02301, EC 6.3.3.2). Catalysed by 5-formyltetrahydrofolate cyclo-ligase: AMQ28_12465.
- Tetrahydrofolate <=> 10-Formyltetrahydrofolate. L-Methionyl-tRNA + 10-Formyltetrahydrofolate <=> Tetrahydrofolate + N-Formylmethionyl-tRNA (R03940, EC 2.1.2.9). Catalysed by methionyl-tRNA formyltransferase: AMQ28_07915.
- Tetrahydrofolate <=> 5,10-Methenyltetrahydrofolate. 5'-Phosphoribosylglycinamide + 5,10-Methenyltetrahydrofolate + H2O <=> 5'-Phosphoribosyl-N-formylglycinamide + Tetrahydrofolate (R04326, EC 2.1.2.2). Catalysed by phosphoribosylglycinamide formyltransferase 1: AMQ28_03205.
- Folate <=> Tetrahydrofolate. Tetrahydrofolate + 2 NADP+ <=> Folate + 2 NADPH + 2 H+ (R00940, EC 1.5.1.3). Catalysed by dihydrofolate reductase: AMQ28_05885.
- Dihydrofolate <=> Folate. Dihydrofolate + NADP+ <=> Folate + NADPH + H+ (R02236, EC 1.5.1.3). Catalysed by dihydrofolate reductase: AMQ28_05885.
- L-Methionine <=> Methanethiol. O-Acetyl-L-homoserine + Methanethiol <=> L-Methionine + Acetate (R00651, EC 2.5.1.49). Catalysed by O-acetylhomoserine (thiol)-lyase: AMQ28_09540.
- Thiosulfate <=> Sulfite. Thiosulfate + Cyanide ion <=> Sulfite + Thiocyanate (R01931, EC 2.8.1.1). Catalysed by thiosulfate/3-mercaptopyruvate sulfurtransferase: AMQ28_08450.
- P1,P4-Bis(5'-adenosyl)tetraphosphate <=> ADP. P1,P4-Bis(5'-adenosyl)tetraphosphate + H2O <=> 2 ADP (R00125, EC 3.6.1.41). Catalysed by bis(5'-nucleosyl)-tetraphosphatase (symmetrical): AMQ28_11250.
- Adenosine <=> Adenine. Adenosine + Orthophosphate <=> Adenine + alpha-D-Ribose 1-phosphate (R01561, EC 2.4.2.1). Catalysed by purine-nucleoside/S-methyl-5'-thioadenosine phosphorylase / adenosine deaminase: AMQ28_12140; purine/pyrimidine-nucleoside phosphorylase: AMQ28_06650.
- AMP <=> Adenine. AMP + Diphosphate <=> Adenine + 5-Phospho-alpha-D-ribose 1-diphosphate (R00190, EC 2.4.2.7). Catalysed by adenine phosphoribosyltransferase: AMQ28_03820.
- ATP <=> AMP. ATP + H2O <=> AMP + Diphosphate (R00087, EC 3.6.1.9). Catalysed by nucleoside triphosphate diphosphatase: AMQ28_05730.
- ATP <=> 3',5'-Cyclic AMP. ATP <=> 3',5'-Cyclic AMP + Diphosphate (R00089, EC 4.6.1.1). Catalysed by adenylate cyclase: AMQ28_14050.
- 3',5'-Cyclic AMP <=> AMP. 3',5'-Cyclic AMP + H2O <=> AMP (R00191, EC 3.1.4.53). Catalysed by 3',5'-cyclic-AMP phosphodiesterase: AMQ28_06725.
- dADP <=> dAMP. ATP + dAMP <=> ADP + dADP (R01547, EC 2.7.4.3). Catalysed by adenylate kinase: AMQ28_12405.
- dAMP <=> Deoxyadenosine. dAMP + H2O <=> Deoxyadenosine + Orthophosphate (R02088, EC 3.1.3.5). Catalysed by 5'/3'-nucleotidase: AMQ28_02715.
- Dimethyl sulfone <=> Methanesulfonic acid. Dimethyl sulfone + 2 Reduced FMN + 2 Oxygen <=> Methanesulfonic acid + Formaldehyde + 2 FMN + 2 H2O (R10203, EC 1.14.14.35). Catalysed by dimethylsulfone monooxygenase: AMQ28_08750.
- Methanesulfonic acid <=> Sulfite. Methanesulfonic acid + Reduced FMN + Oxygen <=> FMN + Sulfite + H2O + Formaldehyde (R10206, EC 1.14.14.34, 1.14.14.5). Catalysed by FMN reductase: AMQ28_08755.
- Cob(I)yrinate a,c diamide <=> Adenosyl cobyrinate a,c diamide. Cob(I)yrinate a,c diamide + ATP <=> Adenosyl cobyrinate a,c diamide + Triphosphate (R05220, EC 2.5.1.17). Catalysed by cob(I)alamin adenosyltransferase: AMQ28_11055.
- 1-(5'-Phosphoribosyl)-5-amino-4-imidazolecarboxamide <=> 5-Amino-4-imidazolecarboxyamide. 1-(5'-Phosphoribosyl)-5-amino-4-imidazolecarboxamide + Diphosphate <=> 5-Amino-4-imidazolecarboxyamide + 5-Phospho-alpha-D-ribose 1-diphosphate (R04378, EC 2.4.2.7). Catalysed by adenine phosphoribosyltransferase: AMQ28_03820.
- Hypoxanthine <=> Adenine. Adenine + H2O <=> Hypoxanthine + Ammonia (R01244, EC 3.5.4.2). Catalysed by adenine deaminase: AMQ28_02440.
- IMP <=> Hypoxanthine. IMP + Diphosphate <=> Hypoxanthine + 5-Phospho-alpha-D-ribose 1-diphosphate (R01132, EC 2.4.2.8). Catalysed by hypoxanthine phosphoribosyltransferase: AMQ28_08140.
- Dimethylallyl diphosphate <=> tRNA containing 6-isopentenyladenosine. Dimethylallyl diphosphate + tRNA adenine <=> Diphosphate + tRNA containing 6-isopentenyladenosine (R01122, EC 2.5.1.75). Catalysed by tRNA dimethylallyltransferase: AMQ28_01785.
- 3-Methyl-2-oxobutanoic acid <=> L-Valine. L-Valine + Pyruvate <=> 3-Methyl-2-oxobutanoic acid + L-Alanine (R01215, EC 2.6.1.66). Catalysed by alanine-synthesizing transaminase: AMQ28_13330.
- D-Fructose 1-phosphate <=> Glycerone phosphate. D-Fructose 1-phosphate <=> Glycerone phosphate + D-Glyceraldehyde (R02568, EC 4.1.2.13). Catalysed by fructose-bisphosphate aldolase, class II: AMQ28_13955.
- CTP <=> CMP. CTP + H2O <=> CMP + Diphosphate (R00515, EC 3.6.1.9). Catalysed by nucleoside triphosphate diphosphatase: AMQ28_05730.
- CMP <=> Cytidine. CMP + H2O <=> Cytidine + Orthophosphate (R00511, EC 3.1.3.5). Catalysed by 5'/3'-nucleotidase: AMQ28_02715.
- Cytidine <=> Cytosine. Cytidine + Orthophosphate <=> Cytosine + alpha-D-Ribose 1-phosphate (R02296, EC 2.4.2.2). Catalysed by purine/pyrimidine-nucleoside phosphorylase: AMQ28_06650.
- CDP <=> CMP. ATP + CMP <=> ADP + CDP (R00512, EC 2.7.4.25). Catalysed by CMP/dCMP kinase: AMQ28_01650.
- dCTP <=> dUTP. dCTP + H2O <=> dUTP + Ammonia (R02325, EC 3.5.4.13). Catalysed by dCTP deaminase: dcd (AMQ28_04215).
- dUDP <=> dUMP. ATP + dUMP <=> ADP + dUDP (R02098, EC 2.7.4.9). Catalysed by dTMP kinase: AMQ28_02975.
- D-Serine <=> Pyruvate. D-Serine <=> Pyruvate + Ammonia (R00221, EC 4.3.1.18). Catalysed by D-serine dehydratase: AMQ28_03560.
- L-Serine <=> 5,10-Methylenetetrahydromethanopterin. L-Serine + 5,6,7,8-Tetrahydromethanopterin <=> 5,10-Methylenetetrahydromethanopterin + Glycine + H2O (R09099, EC 2.1.2.1). Catalysed by glycine hydroxymethyltransferase: glyA.
- D-Glycerate <=> 2-Hydroxy-3-oxopropanoate. D-Glycerate + NAD+ <=> 2-Hydroxy-3-oxopropanoate + NADH + H+ (R01745, EC 1.1.1.60). Catalysed by 2-hydroxy-3-oxopropionate reductase: AMQ28_04600.
- D-Glycerate <=> 2-Hydroxy-3-oxopropanoate. D-Glycerate + NADP+ <=> 2-Hydroxy-3-oxopropanoate + NADPH + H+ (R01747, EC 1.1.1.60). Catalysed by 2-hydroxy-3-oxopropionate reductase: AMQ28_04600.
- N-Acetyl-D-glucosamine <=> N-Acetyl-alpha-D-glucosamine 1-phosphate. N-Acetyl-D-glucosamine + ATP <=> N-Acetyl-alpha-D-glucosamine 1-phosphate + ADP (R08968, EC 2.7.1.162, 2.7.1.-). Catalysed by N-acetylmuramate 1-kinase: AMQ28_01765.
- Chitobiose <=> N-Acetyl-D-glucosamine. Chitobiose + H2O <=> 2 N-Acetyl-D-glucosamine (R00022, EC 3.2.1.52). Catalysed by beta-N-acetylhexosaminidase: AMQ28_05460.
- Uroporphyrinogen I <=> Coproporphyrinogen I. Uroporphyrinogen I <=> Coproporphyrinogen I + 4 CO2 (R04972, EC 4.1.1.37). Catalysed by uroporphyrinogen decarboxylase: AMQ28_12710.
- Heme <=> Heme O. Heme + H2O + trans,trans-Farnesyl diphosphate <=> Heme O + Diphosphate (R07411, EC 2.5.1.141). Catalysed by heme o synthase: AMQ28_01400.
- Hydroxyproline <=> L-1-Pyrroline-3-hydroxy-5-carboxylate. Hydroxyproline + NAD+ <=> L-1-Pyrroline-3-hydroxy-5-carboxylate + NADH + H+ (R03291, EC 1.5.1.2). Catalysed by pyrroline-5-carboxylate reductase: AMQ28_05245.
- Hydroxyproline <=> L-1-Pyrroline-3-hydroxy-5-carboxylate. Hydroxyproline + NADP+ <=> L-1-Pyrroline-3-hydroxy-5-carboxylate + NADPH + H+ (R03293, EC 1.5.1.2). Catalysed by pyrroline-5-carboxylate reductase: AMQ28_05245.
- alpha-D-Ribose 1-phosphate <=> D-Ribose 5-phosphate (R01057, EC 5.4.2.2). Catalysed by phosphomannomutase / phosphoglucomutase: AMQ28_11525.
- UMP <=> UTP. UTP + H2O <=> UMP + Diphosphate (R00662, EC 3.6.1.9). Catalysed by nucleoside triphosphate diphosphatase: AMQ28_05730.
- UMP <=> Uridine. UMP + H2O <=> Uridine + Orthophosphate (R00963, EC 3.1.3.5). Catalysed by 5'/3'-nucleotidase: AMQ28_02715.
- UMP <=> Uracil. UMP + Diphosphate <=> Uracil + 5-Phospho-alpha-D-ribose 1-diphosphate (R00966, EC 2.4.2.9). Catalysed by uracil phosphoribosyltransferase: upp (AMQ28_04500).
- Thiamin diphosphate <=> Thiamin monophosphate. Thiamin diphosphate + H2O <=> Thiamin monophosphate + Orthophosphate (R00615, EC 3.6.1.-). Catalysed by ribosome biogenesis GTPase / thiamine phosphate phosphatase: AMQ28_05315.
- Thiamin diphosphate <=> Thiamin triphosphate. Thiamin diphosphate + ADP <=> Thiamin triphosphate + AMP (R11319, EC 2.7.4.3). Catalysed by adenylate kinase: AMQ28_12405.
- Inositol 1-phosphate <=> myo-Inositol. Inositol 1-phosphate + H2O <=> myo-Inositol + Orthophosphate (R01185, EC 3.1.3.25). Catalysed by myo-inositol-1(or 4)-monophosphatase: AMQ28_10065.
- Menaquinone <=> Menaquinol. Menaquinone + H+ + NADH <=> Menaquinol + NAD+ (R02964, EC 1.6.5.2). Catalysed by NAD(P)H dehydrogenase (quinone): AMQ28_10415, AMQ28_12145; NAD(P)H dehydrogenase (quinone): AMQ28_02835.
- 4-Hydroxybenzoate <=> 3,4-Dihydroxybenzoate. 4-Hydroxybenzoate + Oxygen + NADPH + H+ <=> 3,4-Dihydroxybenzoate + NADP+ + H2O (R01298, EC 1.14.13.2). Catalysed by p-hydroxybenzoate 3-monooxygenase: AMQ28_00890.
- 2-Polyprenyl-6-methoxyphenol <=> 2-Polyprenyl-6-methoxy-1,4-benzoquinone. 2-Polyprenyl-6-methoxyphenol + Oxygen <=> 2-Polyprenyl-6-methoxy-1,4-benzoquinone + H2O (R08773, EC 1.14.13.-). Catalysed by 2-octaprenyl-6-methoxyphenol hydroxylase: AMQ28_12525.
- 2-Polyprenyl-6-methoxy-1,4-benzoquinone <=> 2-Polyprenyl-3-methyl-6-methoxy-1,4-benzoquinone. 2-Polyprenyl-6-methoxy-1,4-benzoquinone + S-Adenosyl-L-methionine <=> 2-Polyprenyl-3-methyl-6-methoxy-1,4-benzoquinone + S-Adenosyl-L-homocysteine (R08774). Catalysed by demethylmenaquinone methyltransferase / 2-methoxy-6-polyprenyl-1,4-benzoquinol methylase: AMQ28_06510.
- 2-Polyprenyl-3-methyl-6-methoxy-1,4-benzoquinone <=> 2-Polyprenyl-3-methyl-5-hydroxy-6-methoxy-1,4-benzoquinone. 2-Polyprenyl-3-methyl-6-methoxy-1,4-benzoquinone + Reduced acceptor + Oxygen <=> 2-Polyprenyl-3-methyl-5-hydroxy-6-methoxy-1,4-benzoquinone + Acceptor + H2O (R08775, EC 1.14.13.-). Catalysed by 3-demethoxyubiquinol 3-hydroxylase: AMQ28_01265.
- Links Ubiquinol and Ubiquinone. 2 Ubiquinol + Oxygen + 4 H+ <=> 2 Ubiquinone + 2 H2O + 4 H+ (R11325, EC 7.1.1.7). Catalysed by cytochrome bd ubiquinol oxidase subunit I: AMQ28_00015, AMQ28_00390; cytochrome bd ubiquinol oxidase subunit II: AMQ28_00010, AMQ28_00395.
- Links Ubiquinol and Ubiquinone. 2 Ubiquinol + Oxygen + 8 H+ <=> 2 Ubiquinone + 2 H2O + 8 H+ (R11335, EC 7.1.1.3). Catalysed by cytochrome o ubiquinol oxidase subunit II: AMQ28_01380; cytochrome o ubiquinol oxidase subunit I: AMQ28_01385.
- meso-2,6-Diaminoheptanedioate <=> UDP-N-acetylmuramoyl-L-alanyl-gamma-D-glutamyl-meso-2,6-diaminopimelate. ATP + UDP-N-acetylmuramoyl-L-alanyl-D-glutamate + meso-2,6-Diaminoheptanedioate <=> ADP + Orthophosphate + UDP-N-acetylmuramoyl-L-alanyl-gamma-D-glutamyl-meso-2,6-diaminopimelate (R02788, EC 6.3.2.13). Catalysed by UDP-N-acetylmuramoyl-L-alanyl-D-glutamate--2,6-diaminopimelate ligase: AMQ28_09695.
- UDP-N-acetylmuramoyl-L-alanyl-gamma-D-glutamyl-meso-2,6-diaminopimelate <=> UDP-N-acetylmuramoyl-L-alanyl-D-glutamyl-6-carboxy-L-lysyl-D-alanyl-D-alanine. ATP + UDP-N-acetylmuramoyl-L-alanyl-gamma-D-glutamyl-meso-2,6-diaminopimelate + D-Alanyl-D-alanine <=> ADP + Orthophosphate + UDP-N-acetylmuramoyl-L-alanyl-D-glutamyl-6-carboxy-L-lysyl-D-alanyl-D-alanine (R04617, EC 6.3.2.10). Catalysed by UDP-N-acetylmuramoyl-tripeptide--D-alanyl-D-alanine ligase: AMQ28_09700.
- UDP-N-acetylmuramoyl-L-alanyl-D-glutamyl-6-carboxy-L-lysyl-D-alanyl-D-alanine <=> Undecaprenyl-diphospho-N-acetylmuramoyl-L-alanyl-D-glutamyl-meso-2,6-diaminopimeloyl-D-alanyl-D-alanine. UDP-N-acetylmuramoyl-L-alanyl-D-glutamyl-6-carboxy-L-lysyl-D-alanyl-D-alanine + di-trans,poly-cis-Undecaprenyl phosphate <=> UMP + Undecaprenyl-diphospho-N-acetylmuramoyl-L-alanyl-D-glutamyl-meso-2,6-diaminopimeloyl-D-alanyl-D-alanine (R05630, EC 2.7.8.13). Catalysed by phospho-N-acetylmuramoyl-pentapeptide-transferase: AMQ28_09705.
- Undecaprenyl-diphospho-N-acetylmuramoyl-L-alanyl-D-glutamyl-meso-2,6-diaminopimeloyl-D-alanyl-D-alanine <=> Undecaprenyl-diphospho-N-acetylmuramoyl-(N-acetylglucosamine)-L-alanyl-D-glutamyl-meso-2,6-diaminopimeloyl-D-alanyl-D-alanine. Undecaprenyl-diphospho-N-acetylmuramoyl-L-alanyl-D-glutamyl-meso-2,6-diaminopimeloyl-D-alanyl-D-alanine + UDP-N-acetyl-alpha-D-glucosamine <=> Undecaprenyl-diphospho-N-acetylmuramoyl-(N-acetylglucosamine)-L-alanyl-D-glutamyl-meso-2,6-diaminopimeloyl-D-alanyl-D-alanine + UDP (R05032, EC 2.4.1.227). Catalysed by UDP-N-acetylglucosamine--N-acetylmuramyl-(pentapeptide) pyrophosphoryl-undecaprenol N-acetylglucosamine transferase: murG (AMQ28_08610).
- UDP-glucose <=> D-Glucose 1-phosphate. UDP-glucose + H2O <=> UMP + D-Glucose 1-phosphate (R00287, EC 3.6.1.9). Catalysed by nucleoside triphosphate diphosphatase: AMQ28_05730.
- D-Glucuronolactone <=> D-Glucarate. D-Glucuronolactone + NAD+ + 2 H2O <=> D-Glucarate + NADH + H+ (R02957, EC 1.2.1.3). Catalysed by aldehyde dehydrogenase (NAD+): AMQ28_01610.
- L-Arabinonate <=> 2-Dehydro-3-deoxy-L-arabinonate. L-Arabinonate <=> 2-Dehydro-3-deoxy-L-arabinonate + H2O (R02522, EC 4.2.1.25). Catalysed by L-arabonate dehydrase: AMQ28_04660.
- O-Succinyl-L-homoserine <=> L-Homocysteine. O-Succinyl-L-homoserine + Hydrogen sulfide <=> L-Homocysteine + Succinate (R01288, EC 2.5.1.-). Catalysed by O-succinylhomoserine sulfhydrylase: AMQ28_00065.
- Toluate <=> cis-1,2-Dihydroxy-4-methylcyclohexa-3,5-diene-1-carboxylate. Toluate + Oxygen + NADPH + H+ <=> cis-1,2-Dihydroxy-4-methylcyclohexa-3,5-diene-1-carboxylate + NADP+ (R05291, EC 1.14.12.-). Catalysed by benzoate/toluate 1,2-dioxygenase subunit alpha: AMQ28_00615; benzoate/toluate 1,2-dioxygenase subunit beta: AMQ28_00610.
- cis-1,2-Dihydroxy-4-methylcyclohexa-3,5-diene-1-carboxylate <=> 4-Methylcatechol. cis-1,2-Dihydroxy-4-methylcyclohexa-3,5-diene-1-carboxylate + NADP+ <=> 4-Methylcatechol + CO2 + NADPH + H+ (R05293, EC 1.3.1.67). Catalysed by dihydroxycyclohexadiene carboxylate dehydrogenase: AMQ28_00600.
- Indole-3-acetaldehyde <=> Indole-3-acetate. Indole-3-acetaldehyde + NAD+ + H2O <=> Indole-3-acetate + NADH + H+ (R02678, EC 1.2.1.3). Catalysed by aldehyde dehydrogenase (NAD+): AMQ28_01610.
- (Indol-3-yl)acetamide <=> Indole-3-acetate. (Indol-3-yl)acetamide + H2O <=> Indole-3-acetate + Ammonia (R03096, EC 3.5.1.4). Catalysed by amidase: AMQ28_01085.
- 3-Oxoadipyl-CoA <=> 3-Oxoadipate. Succinyl-CoA + 3-Oxoadipate <=> Succinate + 3-Oxoadipyl-CoA (R02990, EC 2.8.3.6). Catalysed by 3-oxoadipate CoA-transferase, alpha subunit: AMQ28_00590; 3-oxoadipate CoA-transferase, beta subunit: AMQ28_00585.
- 3-Hydroxyanthranilate <=> Cinnavalininate. 2 3-Hydroxyanthranilate + 4 Oxygen <=> Cinnavalininate + 2 Superoxide + 2 Hydrogen peroxide + 2 H+ (R02670, EC 1.11.1.6). Catalysed by catalase: AMQ28_06215.
- Nicotinate D-ribonucleotide <=> Nicotinate. Nicotinate D-ribonucleotide + Diphosphate + ADP + Orthophosphate <=> Nicotinate + 5-Phospho-alpha-D-ribose 1-diphosphate + ATP + H2O + H+ (R01724, EC 6.3.4.21). Catalysed by nicotinate phosphoribosyltransferase: AMQ28_08445.
- Nicotinate <=> Nicotinamide. Nicotinamide + H2O <=> Nicotinate + Ammonia (R01268, EC 3.5.1.19). Catalysed by nicotinamidase/pyrazinamidase: AMQ28_08410.
- Nicotinate D-ribonucleotide <=> Deamino-NAD+. Deamino-NAD+ + H2O <=> AMP + Nicotinate D-ribonucleotide (R03004, EC 3.6.1.22, 3.6.1.9). Catalysed by NAD+ diphosphatase: AMQ28_12560; nucleoside triphosphate diphosphatase: AMQ28_05730.
- Nicotinate D-ribonucleotide <=> Nicotinate D-ribonucleoside. Nicotinate D-ribonucleotide + H2O <=> Nicotinate D-ribonucleoside + Orthophosphate (R03346, EC 3.1.3.5). Catalysed by 5'/3'-nucleotidase: AMQ28_02715.
- NAD+ <=> NADP+. ATP + NAD+ <=> ADP + NADP+ (R00104, EC 2.7.1.23). Catalysed by NAD+ kinase: ppnK (AMQ28_02510).
- NAD+ <=> NADP+. NADPH + NAD+ <=> NADP+ + NADH (R00112, EC 1.6.1.1). Catalysed by NAD(P) transhydrogenase: AMQ28_02900.
- NAD+ <=> NADP+. NADPH + NAD+ + H+ <=> NADP+ + NADH + H+ (R13176, EC 7.1.1.1). Catalysed by proton-translocating NAD(P)+ transhydrogenase subunit alpha: AMQ28_10785, AMQ28_10790; proton-translocating NAD(P)+ transhydrogenase subunit beta: AMQ28_10795.
- dGDP <=> dGMP. ATP + dGMP <=> ADP + dGDP (R02090, EC 2.7.4.8). Catalysed by guanylate kinase: AMQ28_09835.
- dCDP <=> dCMP. ATP + dCMP <=> ADP + dCDP (R01665, EC 2.7.4.25). Catalysed by CMP/dCMP kinase: AMQ28_01650.
- L-Alanine <=> D-Alanine (R00401, EC 5.1.1.1). Catalysed by alanine racemase: AMQ28_01425.
- (1R,6S)-1,6-Dihydroxycyclohexa-2,4-diene-1-carboxylate <=> Benzoate. Benzoate + NADPH + H+ + Oxygen <=> (1R,6S)-1,6-Dihydroxycyclohexa-2,4-diene-1-carboxylate + NADP+ (R05622, EC 1.14.12.10). Catalysed by benzoate/toluate 1,2-dioxygenase subunit alpha: AMQ28_00615; benzoate/toluate 1,2-dioxygenase subunit beta: AMQ28_00610.
- 4-Guanidinobutanamide <=> 4-Guanidinobutanoate. 4-Guanidinobutanamide + H2O <=> 4-Guanidinobutanoate + Ammonia (R03180, EC 3.5.1.4). Catalysed by amidase: AMQ28_01085.
- Indole <=> L-Tryptophan. L-Serine + Indole <=> L-Tryptophan + H2O (R00674, EC 4.2.1.20). Catalysed by tryptophan synthase alpha chain: AMQ28_11095; tryptophan synthase beta chain: AMQ28_11070.
- Pyridoxal phosphate <=> Pyridoxamine phosphate. Pyridoxamine phosphate + H2O + Oxygen <=> Pyridoxal phosphate + Ammonia + Hydrogen peroxide (R00277, EC 1.4.3.5). Catalysed by pyridoxamine 5'-phosphate oxidase: AMQ28_08685.
- D-Glucono-1,5-lactone <=> D-Glucose. D-Glucose + Ubiquinone <=> D-Glucono-1,5-lactone + Ubiquinol (R06620, EC 1.1.5.2). Catalysed by quinoprotein glucose dehydrogenase: AMQ28_04710.
- O-Phospho-L-serine <=> L-Cysteine. O-Phospho-L-serine + Hydrogen sulfide <=> L-Cysteine + Orthophosphate (R07274, EC 2.5.1.47). Catalysed by cysteine synthase: AMQ28_00560.
- Thiamine <=> 5-(2-Hydroxyethyl)-4-methylthiazole + 4-Amino-5-hydroxymethyl-2-methylpyrimidine. Thiamine + H2O <=> 4-Amino-5-hydroxymethyl-2-methylpyrimidine + 5-(2-Hydroxyethyl)-4-methylthiazole + H+ (R02133, EC 3.5.99.2). Catalysed by thiaminase (transcriptional activator TenA): AMQ28_08820.
- 4-Amino-5-aminomethyl-2-methylpyrimidine <=> 4-Amino-5-hydroxymethyl-2-methylpyrimidine. 4-Amino-5-aminomethyl-2-methylpyrimidine + H2O <=> 4-Amino-5-hydroxymethyl-2-methylpyrimidine + Ammonia (R09993, EC 3.5.99.2). Catalysed by thiaminase (transcriptional activator TenA): AMQ28_08820.
- Thymine <=> Thymidine. Thymidine + Orthophosphate <=> Thymine + 2-Deoxy-D-ribose 1-phosphate (R01570, EC 2.4.2.2). Catalysed by purine/pyrimidine-nucleoside phosphorylase: AMQ28_06650.
- dTTP <=> dTMP. dTTP + H2O <=> dTMP + Diphosphate (R11323, EC 3.6.1.9). Catalysed by nucleoside triphosphate diphosphatase: AMQ28_05730.
- Thymidine <=> dTMP. dTMP + H2O <=> Thymidine + Orthophosphate (R01569, EC 3.1.3.5). Catalysed by 5'/3'-nucleotidase: AMQ28_02715.
- 7,8-Diaminononanoate <=> 8-Amino-7-(carboxyamino)nonanoate. 7,8-Diaminononanoate + CO2 <=> 8-Amino-7-(carboxyamino)nonanoate (R12933, EC 6.3.3.3). Catalysed by dethiobiotin synthetase: AMQ28_04840.
- 3-Hydroxypimeloyl-CoA <=> 3-Oxopimeloyl-CoA. 3-Hydroxypimeloyl-CoA + NAD+ <=> 3-Oxopimeloyl-CoA + NADH + H+ (R05305, EC 1.1.1.35). Catalysed by 3-hydroxyacyl-CoA dehydrogenase / enoyl-CoA hydratase / 3-hydroxybutyryl-CoA epimerase: AMQ28_04735; 3-hydroxyacyl-CoA dehydrogenase / enoyl-CoA hydratase / 3-hydroxybutyryl-CoA epimerase / enoyl-CoA isomerase: fadB.
- 3-Oxopimeloyl-CoA <=> Glutaryl-CoA. 3-Oxopimeloyl-CoA + CoA <=> Glutaryl-CoA + Acetyl-CoA (R05586, EC 2.3.1.16). Catalysed by acetyl-CoA acyltransferase: fadA.
- Biotin <=> Biotinyl-5'-AMP. ATP + Biotin <=> Diphosphate + Biotinyl-5'-AMP (R01074, EC 6.3.4.15). Catalysed by BirA family transcriptional regulator, biotin operon repressor / biotin---[acetyl-CoA-carboxylase] ligase: AMQ28_04965.
- Biotinyl-5'-AMP <=> Holo-[carboxylase]. Biotinyl-5'-AMP + Apo-[carboxylase] <=> AMP + Holo-[carboxylase] (R05145, EC 6.3.4.15). Catalysed by BirA family transcriptional regulator, biotin operon repressor / biotin---[acetyl-CoA-carboxylase] ligase: AMQ28_04965.
- Naphthalene-1,2-diol <=> 1-Hydroxy-2-naphthoate. 1-Hydroxy-2-naphthoate + NADH + H+ + Oxygen <=> Naphthalene-1,2-diol + CO2 + NAD+ + H2O (R05632, EC 1.14.13.1). Catalysed by salicylate hydroxylase: AMQ28_00970.
- Salicylate <=> Catechol. Salicylate + Oxygen + NADH + H+ <=> Catechol + CO2 + NAD+ + H2O (R00818, EC 1.14.13.1). Catalysed by salicylate hydroxylase: AMQ28_00970.
- Urea <=> HCO3-. Urea + 2 H2O <=> HCO3- + 2 Ammonia (R13420, EC 3.5.1.5). Catalysed by urease subunit alpha: ureC (AMQ28_07495); urease subunit beta: AMQ28_07490; urease subunit gamma: ureA (AMQ28_07485).
- HCO3- <=> CO2. HCO3- + H+ <=> CO2 + H2O (R10092, EC 4.2.1.1). Catalysed by carbonic anhydrase: AMQ28_03875.
- Tetrahydrobiopterin <=> 7,8-Dihydrobiopterin. Tetrahydrobiopterin + NADP+ <=> 7,8-Dihydrobiopterin + NADPH + H+ (R11765, EC 1.5.1.3). Catalysed by dihydrofolate reductase: AMQ28_05885.
- O-Acetyl-L-serine <=> S-Sulfo-L-cysteine. O-Acetyl-L-serine + Thiosulfate <=> S-Sulfo-L-cysteine + Acetate (R03132, EC 2.5.1.144). Catalysed by S-sulfo-L-cysteine synthase (O-acetyl-L-serine-dependent): AMQ28_10830.
- L-2,4-Diaminobutanoate <=> 1,3-Diaminopropane. L-2,4-Diaminobutanoate <=> 1,3-Diaminopropane + CO2 (R07650, EC 4.1.1.86). Catalysed by L-2,4-diaminobutyrate decarboxylase: AMQ28_02800.

This pathway is Metabolic pathways - Acinetobacter sp. TTH0-4.
KEGG pathway att01100
